One subsystem of SRR9219929.asm1 (Gibbons-Lab/2021_microbiome_course_data), a genome-scale metabolic model of an organism or community that the file does not name: 15 reactions and 22 genes.
The model file names no subsystems; reactions are grouped by the subsystem or pathway that their identifiers have in BiGG, VMH, KEGG or MetaCyc, so a group may be only a fragment of its pathway.

1. Oxoglutarate dehydrogenase (dihydrolipoamide S-succinyltransferase), EC 2.3.1.61
   CoA + S Succinyldihydrolipoamide → Dihydrolipoamide + Succinyl-CoA  (cytosol)

2. FRD, EC 1.3.5.1
   FADH2 + Fumarate → FAD + Succinate  (cytosol)
   Genes: k141_219_96

3. Fumarate reductase
   Fumarate + Menaquinol 8 → Menaquinone 8 + Succinate  (cytosol)
   Genes: k141_213_40 or k141_219_96 or k141_310_7 or (k141_213_40 and k141_219_96)

4. Fumarate reductase, EC 1.3.99.1
   2-Demethylmenaquinol 8 + Fumarate → 2-Demethylmenaquinone 8 + Succinate  (cytosol)
   Genes: k141_213_40 or k141_219_96 or k141_310_7 or (k141_213_40 and k141_219_96)

5. Fumarase, EC 4.2.1.2
   Fumarate + H2O ⇌ L-Malate  (cytosol)
   Genes: k141_213_39 or k141_41_35 or (k141_213_38 and k141_213_39)

6. Malate dehydrogenase, EC 1.1.1.299, 1.1.1.37
   L-Malate + NAD+ ⇌ H+ + NADH + Oxaloacetate  (cytosol)
   Genes: k141_112_22 or k141_213_49

7. Citrate synthase, EC 2.3.3.1, 2.3.3.16, 2.3.3.3
   Acetyl-CoA + H2O + Oxaloacetate → Citrate + CoA + H+  (cytosol)
   Genes: k141_120_6 or k141_401_53 or k141_91_2

8. Aconitate hydratase, EC 4.2.1.3
   Citrate ⇌ Isocitrate  (cytosol)
   Genes: k141_402_16 or k141_402_17 or k141_402_18 or (k141_402_16 and k141_402_19)

9. Aconitase (half-reaction B, Isocitrate hydro-lyase), EC 4.2.1.3
   Cis-Aconitate + H2O ⇌ Isocitrate  (cytosol)
   Genes: k141_402_17 or k141_402_18 or k141_402_19

10. Isocitrate dehydrogenase (NADP), EC 1.1.1.42
   Isocitrate + NADP+ ⇌ 2-Oxoglutarate + CO2 + NADPH  (cytosol)
   Genes: k141_118_84

11. 2-Oxogluterate dehydrogenase, EC 1.2.1.52, 1.2.4.2, 1.8.1.4, 2.3.1.61
   2-Oxoglutarate + CoA + NAD+ → CO2 + NADH + Succinyl-CoA  (cytosol)
   Genes: k141_249_12 or (k141_183_54 and k141_42_25)

12. 2 oxoglutarate decarboxylase, EC 4.1.1.71
   2-Oxoglutarate + H+ → CO2 + Succinic semialdehyde  (cytosol)
   Genes: k141_271_56

13. Aconitase (half-reaction A, Citrate hydro-lyase), EC 4.2.1.3
   Citrate ⇌ Cis-Aconitate + H2O  (cytosol)
   Genes: k141_402_17 or k141_402_18 or k141_402_19

14. Citrate lyase, EC 4.1.3.6
   Citrate → Acetate + Oxaloacetate  (cytosol)
   Genes: k141_271_22

15. Succinate dehydrogenase, EC 1.3.5.1
   FADH2 + Fumarate → FAD + Succinate  (cytosol)
   Genes: k141_213_40 or k141_219_96 or k141_42_25 or (k141_219_95 and k141_219_96)

Subsystem: Citric Acid Cycle